# Nucleotide excision repair - Stutzerimonas stutzeri RCH2
KEGG pathway psh03420
Organism: Stutzerimonas stutzeri RCH2 (Prokaryotes > Bacteria > other Gammaproteobacteria > Stutzerimonas)
The steps and any description are KEGG's general ones. This genome's genes are matched to them by orthology.
Class: Genetic Information Processing > Replication and repair

Nucleotide excision repair (NER) is a mechanism to recognize and repair bulky DNA damage caused by compounds, environmental carcinogens, and exposure to UV-light. In humans hereditary defects in the NER pathway are linked to at least three diseases: xeroderma pigmentosum (XP), Cockayne syndrome (CS), and trichothiodystrophy (TTD). The repair of damaged DNA involves at least 30 polypeptides within two different sub-pathways of NER known as transcription-coupled repair (TCR-NER) and global genome repair (GGR-NER). TCR refers to the expedited repair of lesions located in the actively transcribed strand of genes by RNA polymerase II (RNAP II). In GGR-NER the first step of damage recognition involves XPC-hHR23B complex together with XPE complex (in prokaryotes, uvrAB complex). The following steps of GGR-NER and TCR-NER are similar.

Genes
- Psest_1653: transcription-repair coupling factor Mfd [K03723; EC 5.6.2.4]
- Psest_0899: Excinuclease ATPase subunit [K03701]
- Psest_3576: Excinuclease ABC subunit A [K03701]
- Psest_1296: Excinuclease ABC subunit B [K03702]
- Psest_2259: Excinuclease ABC subunit C [K03703]
- Psest_4098: DNA/RNA helicase, superfamily I [K03657; EC 5.6.2.4]
- Psest_0627: DNA/RNA helicase, superfamily I [K03657; EC 5.6.2.4]
- Psest_4219: DNA polymerase I [K02335; EC 2.7.7.7]
- Psest_0318: NAD-dependent DNA ligase [K01972; EC 6.5.1.2]
- Psest_2508: DNA ligase, NAD-dependent [K01972; EC 6.5.1.2]
- Psest_2236: DNA helicase, Rad3 [K10844; EC 5.6.2.3]
